Transport, Endoplasmic Reticular in an organism or community that the file does not name
Subsystem of Model Exported from COBRA Toolbox (davissineath/oncovirus-hpv), a genome-scale metabolic model of an organism or community that the file does not name. It holds 150 reactions and 9 genes.
The model file names no subsystems; reactions are grouped by the subsystem or pathway that their identifiers have in BiGG, VMH, KEGG or MetaCyc, so a group may be only a fragment of its pathway.

1. 11-deoxycortisol intracellular transport (11DOCRTSLtr)
   11-deoxycortisol [cytoplasm] <-> 11-deoxycortisol [endoplasmic reticulum]

2. 11-deoxycorticosterone intracellular transport (11DOCRTSTRNtr)
   11-deoxycorticosterone [cytoplasm] <-> 11-deoxycorticosterone [endoplasmic reticulum]

3. 4-methylpentanal transport (ER) (4MPTNLtr)
   4-methylpentanal [cytoplasm] <-> 4-methylpentanal [endoplasmic reticulum]

4. glucuronidated compound transport (5ADTSTSTERONEGLCtr)
   5alpha-Dihydrotestosterone glucuronide [cytoplasm] <-> 5alpha-Dihydrotestosterone glucuronide [endoplasmic reticulum]

5. 5 alpha dihydrotesterone intracellular transport (5ADTSTSTERONEtr)
   17beta-hydroxy-5alpha-androstan-3-one [endoplasmic reticulum] <-> 17beta-hydroxy-5alpha-androstan-3-one [cytoplasm]

6. hydroxylated testosterone transport (6HTSTSTERONEtr)
   6beta-hydroxytestosterone [cytoplasm] <-> 6beta-hydroxytestosterone [endoplasmic reticulum]

7. cholesterol precursor intracellular transport (7DHCHSTEROLtr)
   cholesta-5,7-dien-3beta-ol [endoplasmic reticulum] <-> cholesta-5,7-dien-3beta-ol [cytoplasm]

8. acetaldehyde reversible transport (ER) (ACALDtr)
   acetaldehyde [endoplasmic reticulum] <-> acetaldehyde [cytoplasm]

9. acetyl-coa transport (ACCOAtr)
   acetyl-CoA(4-) [cytoplasm] <-> acetyl-CoA(4-) [endoplasmic reticulum]
   Genes: HGNC:95

10. glucuronidated compound transport (AHANDROSTANGLCtr)
   3alpha-hydroxy-5beta-androstan-17-one 3-glucosiduronic acid [cytoplasm] <-> 3alpha-hydroxy-5beta-androstan-17-one 3-glucosiduronic acid [endoplasmic reticulum]

11. S-Adenosyl-L-homocysteine intracellular diffusion (AHCYStr)
   S-adenosyl-L-homocysteine [cytoplasm] <-> S-adenosyl-L-homocysteine [endoplasmic reticulum]

12. S-Adenosyl-L-methionine intracellular diffusion (AMETr)
   S-adenosyl-L-methionine [cytoplasm] <-> S-adenosyl-L-methionine [endoplasmic reticulum]

13. glucuronidated compound transport (ER) (ANDRSTRNGLCtr)
   androsterone 3-glucosiduronic acid [cytoplasm] <-> androsterone 3-glucosiduronic acid [endoplasmic reticulum]

14. androsterone intracellular transport (ANDRSTRNtr)
   androsterone [endoplasmic reticulum] <-> androsterone [cytoplasm]

15. intracellular transport (ARACHDtr)
   arachidonate [cytoplasm] <-> arachidonate [endoplasmic reticulum]

16. Utilized transport (r2507)
   arachidonate [cytoplasm] + (R)-carnitine [endoplasmic reticulum] <-> arachidonate [endoplasmic reticulum] + (R)-carnitine [cytoplasm]

17. Active transport (r0002)
   (R)-carnitine [cytoplasm] <-> (R)-carnitine [endoplasmic reticulum]

18. Mitochondrial Carrier (MC) TCDB:2.A.29.8.3 (r0995)
   O-acetyl-L-carnitine [endoplasmic reticulum] + (R)-carnitine [cytoplasm] <-> O-acetyl-L-carnitine [cytoplasm] + (R)-carnitine [endoplasmic reticulum]
   Genes: HGNC:1421

19. Facilitated diffusion (r0998)
   (R)-carnitine [cytoplasm] + O-palmitoyl-L-carnitine [endoplasmic reticulum] <-> (R)-carnitine [endoplasmic reticulum] + O-palmitoyl-L-carnitine [cytoplasm]

20. Facilitated diffusion (r1000)
   O-palmitoleoylcarnitine [endoplasmic reticulum] + (R)-carnitine [cytoplasm] <-> (R)-carnitine [endoplasmic reticulum] + O-palmitoleoylcarnitine [cytoplasm]

21. Facilitated diffusion (r1002)
   O-linoelaidylcarnitine [endoplasmic reticulum] + (R)-carnitine [cytoplasm] <-> (R)-carnitine [endoplasmic reticulum] + O-linoelaidylcarnitine [cytoplasm]

22. Facilitated diffusion (r1004)
   O-malonylcarnitine [endoplasmic reticulum] + (R)-carnitine [cytoplasm] <-> O-malonylcarnitine [cytoplasm] + (R)-carnitine [endoplasmic reticulum]

23. Utilized transport (r2508)
   (R)-carnitine [endoplasmic reticulum] + palmitate [cytoplasm] <-> (R)-carnitine [cytoplasm] + palmitate [endoplasmic reticulum]

24. Utilized transport (r2509)
   (R)-carnitine [endoplasmic reticulum] + oleate [cytoplasm] <-> (R)-carnitine [cytoplasm] + oleate [endoplasmic reticulum]

25. Utilized transport (r2510)
   (R)-carnitine [endoplasmic reticulum] + all-cis-octadeca-6,9,12,15-tetraenoic acid [cytoplasm] <-> (R)-carnitine [cytoplasm] + all-cis-octadeca-6,9,12,15-tetraenoic acid [endoplasmic reticulum]

26. Utilized transport (r2511)
   (R)-carnitine [endoplasmic reticulum] + linoleate [cytoplasm] <-> (R)-carnitine [cytoplasm] + linoleate [endoplasmic reticulum]

27. Utilized transport (r2512)
   (R)-carnitine [cytoplasm] + gamma-linolenate [endoplasmic reticulum] -> (R)-carnitine [endoplasmic reticulum] + gamma-linolenate [cytoplasm]

28. Utilized transport (r2514)
   (R)-carnitine [endoplasmic reticulum] + palmitoleate [cytoplasm] <-> (R)-carnitine [cytoplasm] + palmitoleate [endoplasmic reticulum]

29. Utilized transport (r2513)
   (R)-carnitine [cytoplasm] + alpha-linolenate [endoplasmic reticulum] -> (R)-carnitine [endoplasmic reticulum] + alpha-linolenate [cytoplasm]

30. Utilized transport (r2515)
   all-cis-icosa-8,11,14-trienoate [endoplasmic reticulum] + (R)-carnitine [cytoplasm] -> (R)-carnitine [endoplasmic reticulum] + all-cis-icosa-8,11,14-trienoate [cytoplasm]

31. Transport of octadecenoyl coA into the enterocytes (OCDEAFABP1tc)
   oleate [cytoplasm] <-> oleate [endoplasmic reticulum]
   Genes: HGNC:3555

32. palmitate ER export (HDCAter)
   palmitate [endoplasmic reticulum] -> palmitate [cytoplasm]

33. Asn-X-Ser/Thr transport (from ER to lysosome) (Asn_X_Ser_Thrtr)
   protein-linked asparagine residue (N-glycosylation site) [endoplasmic reticulum] <-> protein-linked asparagine residue (N-glycosylation site) [lysosome]

34. glucuronidated compound transport (BILDGLCURtr)
   bis(beta-glucosyluronate)bilirubin [cytoplasm] <-> bis(beta-glucosyluronate)bilirubin [endoplasmic reticulum]

35. glucuronidated compound transport (BILGLCURtr)
   mono(glucosyluronic acid)bilirubin(2-) [cytoplasm] <-> mono(glucosyluronic acid)bilirubin(2-) [endoplasmic reticulum]

36. lipid, flip-flop intracellular transport (BILIRUBtr)
   bilirubin(2-) [cytoplasm] <-> bilirubin(2-) [endoplasmic reticulum]

37. Resistance-Nodulation-Cell Division (RND) TCDB:2.A.65.1.1 (r0960)
   bilirubin(2-) [cytoplasm] + sodium(1+) [cytoplasm] <-> bilirubin(2-) [endoplasmic reticulum] + sodium(1+) [endoplasmic reticulum]
   Genes: HGNC:2295

38. Utilized transport (r2506)
   sodium(1+) [cytoplasm] + phosphate [cytoplasm] <-> sodium(1+) [endoplasmic reticulum] + phosphate [endoplasmic reticulum]

39. Benzene transporter, endoplasmic reticulum (BZtr)
   benzoate [cytoplasm] <-> benzoate [endoplasmic reticulum]

40. carbamoyl phosphate transport, endoplasmic reticulum (CBPter)
   carbamoyl phosphate(2-) [cytoplasm] + phosphate [cytoplasm] + diphosphate(3-) [cytoplasm] <-> carbamoyl phosphate(2-) [endoplasmic reticulum] + phosphate [endoplasmic reticulum] + diphosphate(3-) [endoplasmic reticulum]

41. Diphosphate transporter, endoplasmic reticulum (PPItr)
   diphosphate(3-) [cytoplasm] <-> diphosphate(3-) [endoplasmic reticulum]

42. Utilized transport (r2521)
   phosphate [endoplasmic reticulum] + diphosphate(3-) [cytoplasm] <-> phosphate [cytoplasm] + diphosphate(3-) [endoplasmic reticulum]

43. ceramide transport protein (CERT1rt)
   N-acylsphingosine [cytoplasm] <-> N-acylsphingosine [endoplasmic reticulum]
   Genes: HGNC:2205

44. ceramide transport protein (CERT2rt)
   D-glucosyl-N-acylsphingosine [cytoplasm] <-> D-glucosyl-N-acylsphingosine [endoplasmic reticulum]
   Genes: HGNC:2205

45. choline intracellular transport (CHOLtr)
   choline [endoplasmic reticulum] <-> choline [cytoplasm]

46. CO2 endoplasmic reticular transport via diffusion (CO2ter)
   CO2 [cytoplasm] <-> CO2 [endoplasmic reticulum]

47. COA transporter, endoplasmic reticulum (COAtr)
   coenzyme A(4-) [cytoplasm] <-> coenzyme A(4-) [endoplasmic reticulum]

48. cortisol intracellular transport (CRTSLtr)
   cortisol [cytoplasm] <-> cortisol [endoplasmic reticulum]

49. corticosterone intracellular transport (CRTSTRNtr)
   corticosterone [cytoplasm] <-> corticosterone [endoplasmic reticulum]

50. diacylglycerol ER export (DAG_HSter)
   diglyceride [endoplasmic reticulum] -> diglyceride [cytoplasm]

51. Dehydroepiandrosterone transport (DHEAtr)
   dehydroepiandrosterone [endoplasmic reticulum] <-> dehydroepiandrosterone [cytoplasm]

52. xenobiotic transport (EBASTINEOHtr)
   hydroxylated ebastine [endoplasmic reticulum] <-> hydroxylated ebastine [cytoplasm]

53. xenobiotic transport (EBASTINEtr)
   Ebastine [endoplasmic reticulum] <-> Ebastine [cytoplasm]

54. glucuronidated compound transport (ESTRADIOLGLCtr)
   17beta-estradiol 3-glucosiduronic acid [cytoplasm] <-> 17beta-estradiol 3-glucosiduronic acid [endoplasmic reticulum]

55. estradiol intracellular transport (ESTRADIOLtr)
   17beta-estradiol [endoplasmic reticulum] <-> 17beta-estradiol [cytoplasm]

56. glucuronidated compound transport (ESTRIOLGLCtr)
   16-Glucuronide-estriol [cytoplasm] <-> 16-Glucuronide-estriol [endoplasmic reticulum]

57. estriol intracellular transport (ESTRIOLtr)
   Estriol c [endoplasmic reticulum] <-> Estriol c [cytoplasm]

58. glucuronidated compound transport (ESTRONEGLCtr)
   Estrone glucuronide [cytoplasm] <-> Estrone glucuronide [endoplasmic reticulum]

59. estrone intracellular transport (ESTRONEtr)
   Estrone cytosol [endoplasmic reticulum] <-> Estrone cytosol [cytoplasm]

60. FADH2 transporter, endoplasmic reticulum (FADH2tru)
   FADH2(2-) [cytoplasm] -> FADH2(2-) [endoplasmic reticulum]

61. FAD transporter, endoplasmic reticulum (FADtru)
   FAD [endoplasmic reticulum] -> FAD [cytoplasm]

62. FOR transporter, endoplasmic reticulum (FORtr)
   formate [cytoplasm] <-> formate [endoplasmic reticulum]

63. glucose 6-phosphate endoplasmic reticular transport via diffusion (G6Pter)
   D-glucopyranose 6-phosphate(2-) [cytoplasm] <-> D-glucopyranose 6-phosphate(2-) [endoplasmic reticulum]
   Genes: HGNC:4061

64. glucosaminyl-acylphosphatidylinositol ER flippase (GACPAILter)
   N-acetyl-D-glucosaminylphosphatidylinositol [cytoplasm] -> N-acetyl-D-glucosaminylphosphatidylinositol [endoplasmic reticulum]

65. D-glucurono-6,3-lactone transport, endoplasmic reticulum (GLACter)
   D-glucurono-6,3-lactone [cytoplasm] <-> D-glucurono-6,3-lactone [endoplasmic reticulum]

66. glucose transport, endoplasmic reticulum (GLCter)
   D-glucopyranose [cytoplasm] <-> D-glucopyranose [endoplasmic reticulum]

67. glucuronate endoplasmic reticular transport (GLCURter)
   D-glucuronate [cytoplasm] -> D-glucuronate [endoplasmic reticulum]

68. intracellular transport (GLUtr)
   L-glutamate(1-) [cytoplasm] <-> L-glutamate(1-) [endoplasmic reticulum]

69. glutathione transport via diffusion (GTHRDtr)
   glutathionate(1-) [cytoplasm] <-> glutathionate(1-) [endoplasmic reticulum]

70. gulonolactone endoplasmic reticular transport (GULLACter)
   L-gulono-1,4-lactone [cytoplasm] -> L-gulono-1,4-lactone [endoplasmic reticulum]

71. L-gulonate endoplasmic reticular export (GULNter)
   L-gulonate [endoplasmic reticulum] -> L-gulonate [cytoplasm]

72. H2O endoplasmic reticulum transport (H2Oter)
   H2O [cytoplasm] <-> H2O [endoplasmic reticulum]

73. hydroxylated estrogen derivative transport (HESTRATRIOLtr)
   4,17 dihydroxy estradiol [cytoplasm] <-> 4,17 dihydroxy estradiol [endoplasmic reticulum]

74. H transporter, endoplasmic reticulum (Htr)
   H+ [cytoplasm] <-> H+ [endoplasmic reticulum]

75. Isopentenyl diphosphate transport (ER) (IPDPtr)
   isopentenyl diphosphate(3-) [endoplasmic reticulum] <-> isopentenyl diphosphate(3-) [cytoplasm]

76. leukotriene intracellular transport (LEUKTRA4tr)
   leukotriene A4(1-) [cytoplasm] <-> leukotriene A4(1-) [endoplasmic reticulum]

77. leukotriene intracellular transport (LEUKTRB4tr)
   leukotriene B4(1-) [cytoplasm] <-> leukotriene B4(1-) [endoplasmic reticulum]

78. leukotriene intracellular transport (LEUKTRD4tr)
   leukotriene D4 [cytoplasm] <-> leukotriene D4 [endoplasmic reticulum]

79. mannose efflux from endoplasmic reticulum (MANter)
   D-mannose [endoplasmic reticulum] -> D-mannose [cytoplasm]

80. Methanol transporter, endoplasmic reticulum (MEOHtr)
   methanol [cytoplasm] <-> methanol [endoplasmic reticulum]

81. NADH transporter, endoplasmic reticulum (NADHtru)
   NADH(2-) [cytoplasm] -> NADH(2-) [endoplasmic reticulum]

82. NADPH transporter, endoplasmic reticulum (NADPHtru)
   NADPH(4-) [cytoplasm] -> NADPH(4-) [endoplasmic reticulum]

83. NADP transporter, endoplasmic reticulum (NADPtru)
   NADP(3-) [endoplasmic reticulum] -> NADP(3-) [cytoplasm]

84. NAD transporter, endoplasmic reticulum (NADtru)
   NAD(1-) [endoplasmic reticulum] -> NAD(1-) [cytoplasm]

85. O2  transport, endoplasmic reticulum (O2ter)
   dioxygen [cytoplasm] <-> dioxygen [endoplasmic reticulum]

86. phosphatidate scramblase (PA_HSter)
   phosphatidate(2-) [cytoplasm] <-> phosphatidate(2-) [endoplasmic reticulum]

87. phosphatidylcholine scramblase (PCHOL_HSter)
   phosphatidylcholine [cytoplasm] <-> phosphatidylcholine [endoplasmic reticulum]

88. phosphatidylethanolamine scramblase (PE_HSter)
   phosphatidylethanolamine [cytoplasm] <-> phosphatidylethanolamine [endoplasmic reticulum]

89. phosphate transport, endoplasmic reticulum (PIter)
   phosphate [endoplasmic reticulum] <-> phosphate [cytoplasm]
   Genes: HGNC:4061

90. pregnenolone intracellular transport (PRGNLONEtr)
   pregnenolone [cytoplasm] <-> pregnenolone [endoplasmic reticulum]

91. Prostaglandin I2 transport (ER) (PROSTGI2tr)
   prostaglandin I2(1-) [cytoplasm] <-> prostaglandin I2(1-) [endoplasmic reticulum]

92. phosphatidylserine scramblase (PS_HSter)
   phosphatidyl-L-serine(1-) [cytoplasm] <-> phosphatidyl-L-serine(1-) [endoplasmic reticulum]

93. retinoyl glucuronide efflux (13-cis) from ER (RETNGLCt2r)
   1-O-all-trans-retinoyl-beta-glucuronic acid [endoplasmic reticulum] -> 1-O-all-trans-retinoyl-beta-glucuronic acid [cytoplasm]

94. retinoyl glucuronide efflux (13-cis) (RETNGLCt2)
   1-O-all-trans-retinoyl-beta-glucuronic acid [cytoplasm] -> 1-O-all-trans-retinoyl-beta-glucuronic acid [extracellular space]

95. retinoyl glucuronide efflux from ER (RETNGLCtr)
   1-O-all-trans-retinoyl-beta-glucuronic acid [endoplasmic reticulum] -> 1-O-all-trans-retinoyl-beta-glucuronic acid [cytoplasm]

96. retinoic acid transport in ER (RETNtr)
   all-trans-retinoate [cytoplasm] -> all-trans-retinoate [endoplasmic reticulum]

97. retinoic acid transport in ER (13-cis) (RETNtr2)
   isotretinoin [cytoplasm] -> isotretinoin [endoplasmic reticulum]

98. sphinganine intracellular transport (SPHGNtr)
   sphinganine(1+) [endoplasmic reticulum] <-> sphinganine(1+) [cytoplasm]

99. sphingosine intracellular transport (SPHINGStr)
   sphingosine(1+) [cytoplasm] <-> sphingosine(1+) [endoplasmic reticulum]

100. sphingosine-1-phosphate transport (SPHS1Ptr)
   sphingosine 1-phosphate(1-) [cytoplasm] <-> sphingosine 1-phosphate(1-) [endoplasmic reticulum]

101. trimethyl-L-lysine transport (ER to cytosol) (TMLYSter)
   N(6),N(6),N(6)-trimethyl-L-lysine [endoplasmic reticulum] -> N(6),N(6),N(6)-trimethyl-L-lysine [cytoplasm]

102. glucuronidated compound transport (TSTSTERONEGLCtr)
   testosterone 17-glucosiduronic acid [cytoplasm] <-> testosterone 17-glucosiduronic acid [endoplasmic reticulum]

103. testosterone intracellular transport (TSTSTERONEtr)
   testosterone [endoplasmic reticulum] <-> testosterone [cytoplasm]

104. thromboxane A2 intracellular transport (TXA2tr)
   thromboxane A2(1-) [cytoplasm] <-> thromboxane A2(1-) [endoplasmic reticulum]

105. lipid, flip-flop intracellular transport (XOL7AH2tr)
   5beta-cholestane-3alpha,7alpha-diol [cytoplasm] <-> 5beta-cholestane-3alpha,7alpha-diol [endoplasmic reticulum]

106. lipid, flip-flop intracellular transport (XOLDIOLONEt)
   7alpha,12alpha-dihydroxycholest-4-en-3-one [cytoplasm] <-> 7alpha,12alpha-dihydroxycholest-4-en-3-one [endoplasmic reticulum]

107. lipid, flip-flop intracellular transport (XOLDIOLONEtm)
   7alpha,12alpha-dihydroxycholest-4-en-3-one [mitochondrion] <-> 7alpha,12alpha-dihydroxycholest-4-en-3-one [endoplasmic reticulum]

108. 24 trihydroxy cholesterol transport (XOLTRI24tc)
   (24S)-7alpha,24-dihydroxycholesterol [endoplasmic reticulum] <-> (24S)-7alpha,24-dihydroxycholesterol [cytoplasm]

109. 25 trihydroxy cholesterol transport (XOLTRI25tc)
   7alpha,25-dihydroxycholesterol [endoplasmic reticulum] <-> 7alpha,25-dihydroxycholesterol [cytoplasm]

110. 27 trihydroxy cholesterol transport (XOLTRI27tc)
   7alpha,26-dihydroxycholesterol [endoplasmic reticulum] <-> 7alpha,26-dihydroxycholesterol [cytoplasm]

111. lipid, flip-flop intracellular transport (XOLTRIOLtr)
   5beta-cholestane-3alpha,7alpha,12alpha-triol [cytoplasm] <-> 5beta-cholestane-3alpha,7alpha,12alpha-triol [endoplasmic reticulum]

112. Transport reaction (r0826)
   myo-inositol [cytoplasm] -> myo-inositol [endoplasmic reticulum]

113. Free diffusion (r0840)
   alpha-D-ribofuranose 5-phosphate [cytoplasm] <-> alpha-D-ribofuranose 5-phosphate [endoplasmic reticulum]

114. Free diffusion (r0841)
   D-ribulose 5-phosphate(2-) [cytoplasm] <-> D-ribulose 5-phosphate(2-) [endoplasmic reticulum]

115. Postulated transport reaction (r0842)
   UDP-D-glucose(2-) [cytoplasm] <-> UDP-D-glucose(2-) [endoplasmic reticulum]

116. UDP-Glc endoplasmic reticulum transport via CMP antiport (UDPGLCter)
   UDP-D-glucose(2-) [cytoplasm] + UMP(2-) [endoplasmic reticulum] <-> UDP-D-glucose(2-) [endoplasmic reticulum] + UMP(2-) [cytoplasm]

117. UDPGlcA endoplasmic reticulum transport via UMP antiport (UDPGLCAter)
   UDP-alpha-D-glucuronate(3-) [endoplasmic reticulum] + UMP(2-) [cytoplasm] <-> UDP-alpha-D-glucuronate(3-) [cytoplasm] + UMP(2-) [endoplasmic reticulum]
   Genes: HGNC:20800

118. Utilized transport (r2519)
   UDP-alpha-D-glucuronate(3-) [cytoplasm] <-> UDP-alpha-D-glucuronate(3-) [endoplasmic reticulum]

119. UDP-Xyl endoplasmic reticular transport via CMP antiport (UDPXYLter)
   UDP-alpha-D-xylose(2-) [cytoplasm] + UMP(2-) [endoplasmic reticulum] <-> UDP-alpha-D-xylose(2-) [endoplasmic reticulum] + UMP(2-) [cytoplasm]

120. UDP-GalNAc endoplasmic reticulum transport via CMP antiport (UGALNACter)
   UDP-N-acetyl-D-galactosamine(2-) [cytoplasm] + UMP(2-) [endoplasmic reticulum] <-> UDP-N-acetyl-D-galactosamine(2-) [endoplasmic reticulum] + UMP(2-) [cytoplasm]
   Genes: HGNC:20800

121. UMP transport (ER) (UMPtr)
   UMP(2-) [cytoplasm] <-> UMP(2-) [endoplasmic reticulum]

122. Drug/Metabolite Transporter (DMT) TCDB:2.A.7.12.7 (r0845)
   UDP-N-acetyl-alpha-D-glucosamine(2-) [cytoplasm] + UMP(2-) [endoplasmic reticulum] -> UDP-N-acetyl-alpha-D-glucosamine(2-) [endoplasmic reticulum] + UMP(2-) [cytoplasm]
   Genes: HGNC:11023

123. Postulated transport reaction (r0886)
   CMP(2-) [cytoplasm] <-> CMP(2-) [endoplasmic reticulum]

124. Postulated transport reaction (r0908)
   aldehydo-N-acetyl-D-glucosamine [cytoplasm] <-> aldehydo-N-acetyl-D-glucosamine [endoplasmic reticulum]

125. Transport reaction (r0909)
   aldehydo-N-acetyl-D-glucosamine [lysosome] <-> aldehydo-N-acetyl-D-glucosamine [endoplasmic reticulum]

126. Transport reaction (r0931)
   arachidonate [lysosome] -> arachidonate [endoplasmic reticulum]

127. Transport reaction (r0936)
   palmitate [lysosome] -> palmitate [endoplasmic reticulum]

128. Postulated transport reaction (r0968)
   aldehydo-N-acetyl-D-mannosamine [endoplasmic reticulum] -> aldehydo-N-acetyl-D-mannosamine [extracellular space]

129. Active transport (r0970)
   Cholate c [cytoplasm] <-> Cholate c [endoplasmic reticulum]

130. Postulated transport reaction (r0989)
   choloyl-CoA(4-) [endoplasmic reticulum] <-> choloyl-CoA(4-) [cytoplasm]

131. Facilitated diffusion (r0994)
   chenodeoxycholate [cytoplasm] <-> chenodeoxycholate [endoplasmic reticulum]

132. Postulated transport reaction (r1010)
   N-[(R)-pantothenoyl]-L-cysteinate [cytoplasm] <-> N-[(R)-pantothenoyl]-L-cysteinate [mitochondrion]

133. Transport reaction (r1011)
   3alpha,7alpha-dihydroxy-5beta-cholestan-26-oic acid [cytoplasm] -> 3alpha,7alpha-dihydroxy-5beta-cholestan-26-oic acid [endoplasmic reticulum]

134. Transport reaction (r1013)
   3alpha,7alpha,12alpha-trihydroxy-5beta-cholestan-26-oic acid [cytoplasm] -> 3alpha,7alpha,12alpha-trihydroxy-5beta-cholestan-26-oic acid [endoplasmic reticulum]

135. Transport reaction (r1018)
   chenodeoxycholoyl-CoA [endoplasmic reticulum] <-> chenodeoxycholoyl-CoA [cytoplasm]

136. Vesicular transport (r1051)
   cholesterol [lysosome] <-> cholesterol [endoplasmic reticulum]

137. transport of cholesterol into the cytosol (CHSTEROLtrc)
   cholesterol [endoplasmic reticulum] <-> cholesterol [cytoplasm]

138. Vesicular transport (r1159)
   CDP-choline [cytoplasm] <-> CDP-choline [endoplasmic reticulum]

139. Vesicular transport (r1303)
   palmitoleate [lysosome] -> palmitoleate [endoplasmic reticulum]

140. Transport reaction (r1318)
   linoleoyl-CoA [cytoplasm] <-> linoleoyl-CoA [endoplasmic reticulum]

141. ATP-binding Cassette (ABC) TCDB:3.A.1.208.8 (r2505)
   taurolithocholic acid sulfate(2-) [cytoplasm] + ATP(4-) [cytoplasm] + H2O [cytoplasm] -> taurolithocholic acid sulfate(2-) [extracellular space] + ADP(3-) [cytoplasm] + H+ [cytoplasm] + phosphate [cytoplasm]
   Genes: HGNC:51

142. ADP/ATP transporter, endoplasmic reticulum (ATP1ter), EC 2.7.4.6
   ADP(3-) [endoplasmic reticulum] + ATP(4-) [cytoplasm] <-> ADP(3-) [cytoplasm] + ATP(4-) [endoplasmic reticulum]

143. AMP/ATP transporter, endoplasmic reticulum (ATP2ter)
   AMP(2-) [endoplasmic reticulum] + ATP(4-) [cytoplasm] <-> AMP(2-) [cytoplasm] + ATP(4-) [endoplasmic reticulum]

144. AMP transporter, endoplasmic reticulum (AMPtr)
   AMP(2-) [cytoplasm] <-> AMP(2-) [endoplasmic reticulum]

145. Active transport (r1024)
   ATP(4-) [endoplasmic reticulum] + H2O [endoplasmic reticulum] + 7alpha-hydroxycholest-4-en-3-one [endoplasmic reticulum] -> ADP(3-) [endoplasmic reticulum] + H+ [endoplasmic reticulum] + phosphate [endoplasmic reticulum] + 7alpha-hydroxycholest-4-en-3-one [cytoplasm]

146. lipid, flip-flop intracellular transport (XOL7AONEtr)
   7alpha-hydroxycholest-4-en-3-one [cytoplasm] <-> 7alpha-hydroxycholest-4-en-3-one [endoplasmic reticulum]

147. Utilized transport (r2537)
   gamma-linolenoyl-CoA(4-) [cytoplasm] <-> gamma-linolenoyl-CoA(4-) [endoplasmic reticulum]

148. Utilized transport (r2538)
   all-cis-icosa-8,11,14-trienoyl-CoA [cytoplasm] <-> all-cis-icosa-8,11,14-trienoyl-CoA [endoplasmic reticulum]

149. transport of 5-HPETE into the enterocytes (HPETFABP1tc)
   5(S)-HPETE(1-) [cytoplasm] <-> 5(S)-HPETE(1-) [endoplasmic reticulum]
   Genes: HGNC:3555

150. transport of Farnesyl diphosphate into the endoplasmic reticulum (FRDPtcr)
   2-trans,6-trans-farnesyl diphosphate(3-) [cytoplasm] <-> 2-trans,6-trans-farnesyl diphosphate(3-) [endoplasmic reticulum]

Genes: HGNC:95, HGNC:2205, HGNC:4061, HGNC:20800, HGNC:11023, HGNC:2295, HGNC:1421, HGNC:51, HGNC:3555